One subsystem of GCF_964242455.1 (pascalaldo/bigg_models_data), a genome-scale metabolic model of an organism or community that the file does not name: 10 reactions and 7 genes.
The model file names no subsystems; reactions are grouped by the subsystem or pathway that their identifiers have in BiGG, VMH, KEGG or MetaCyc, so a group may be only a fragment of its pathway.

reaction | equation | compartment | EC | gene rule | PMID
CELBt2 | Cellobiose [extracellular space] + H+ [extracellular space] -> Cellobiose [cytosol] + H+ [cytosol] | several | - | CLOINNGCF_964242455_08355 | -
Chorismate transport inout via proton symport | Chorismate [extracellular space] + H+ [extracellular space] -> Chorismate [cytosol] + H+ [cytosol] | several | - | - | -
GALt2_3 | Beta D-Galactose [extracellular space] + H+ [extracellular space] -> Beta D-Galactose [cytosol] + H+ [cytosol] | several | - | CLOINNGCF_964242455_08355 | -
GLCAt2 | Alpha D-glucose [extracellular space] + H+ [extracellular space] -> Alpha D-glucose [cytosol] + H+ [cytosol] | several | - | CLOINNGCF_964242455_08355 | -
MALt3r | H+ [extracellular space] + L-Malate [cytosol] -> H+ [cytosol] + L-Malate [extracellular space] | several | - | CLOINNGCF_964242455_03820 or CLOINNGCF_964242455_03885 | -
NAt6 | H+ [extracellular space] + Sodium [extracellular space] -> H+ [cytosol] + Sodium [cytosol] | several | - | CLOINNGCF_964242455_03660 | -
D sorbitol transport in via proton symport | H+ [extracellular space] + D-Sorbitol [extracellular space] -> H+ [cytosol] + D-Sorbitol [cytosol] | several | - | CLOINNGCF_964242455_08355 | -
XANt3 | Uracil [extracellular space] + Xanthine [extracellular space] -> Uracil [cytosol] + Xanthine [cytosol] | several | - | CLOINNGCF_964242455_10345 | -
Major Facilitator(MFS) TCDB:2.A.18.6.3 | L-Aspartate [extracellular space] + Sodium [extracellular space] -> L-Aspartate [cytosol] + Sodium [cytosol] | several | - | CLOINNGCF_964242455_11770 | -
Major Facilitator(MFS) TCDB:2.A.1.14.6 | Sodium [extracellular space] + Phosphate [extracellular space] -> Sodium [cytosol] + Phosphate [cytosol] | several | - | CLOINNGCF_964242455_09020 | -

Subsystem: Secondary transporters